One subsystem of KBase model GCF_000009545.1, a genome-scale metabolic model of Streptococcus uberis 0140J: 9 reactions and 1 gene.
The model file names no subsystems; reactions are grouped by the subsystem or pathway that their identifiers have in BiGG, VMH, KEGG or MetaCyc, so a group may be only a fragment of its pathway.

reaction | equation | compartment | EC | gene rule | PMID
D-ribulose 5-phosphate formate-lyase (L-3,4-dihydroxybutan-2-one 4-phosphate-forming) | D-Ribulose5-phosphate -> Formate + H+ + 3-4-dihydroxy-2-butanone4-phosphate | cytosol | 4.1.99.12 | - | -
5-amino-6-(D-ribitylamino)uracil butanedionetransferase | 4--1-D-Ribitylamino-5-aminouracil + 3-4-dihydroxy-2-butanone4-phosphate -> 2 H2O + Phosphate + H+ + 6-7-Dimethyl-8--1-D-ribityllumazine | cytosol | 2.5.1.78 | - | -
6,7-Dimethyl-8-(1-D-ribityl)lumazine:6,7-dimethyl-8-(1-D-ribityl)lumazine 2,3-butanediyltransferase | H+ + 2 6-7-Dimethyl-8--1-D-ribityllumazine -> Riboflavin + 4--1-D-Ribitylamino-5-aminouracil | cytosol | 2.5.1.9 | - | -
ATP:riboflavin 5'-phosphotransferase | ATP + Riboflavin <-> ADP + FMN + H+ | cytosol | 2.7.1.26 | SUB_RS04875 | -
ATP:FMN adenylyltransferase | ATP + FMN -> PPi + FAD | cytosol | 2.7.7.2 | SUB_RS04875 | -
GTP 7,8-8,9-dihydrolase (diphosphate-forming) | 3 H2O + GTP -> PPi + Formate + 3 H+ + 2,5-Diamino-6-(5'-phosphoribosylamino)-4-pyrimidineone | cytosol | 3.5.4.25 | - | -
2,5-Diamino-6-hydroxy-4-(5-phosphoribosylamino)-pyrimidine 2-aminohydrolase | H2O + H+ + 2,5-Diamino-6-(5'-phosphoribosylamino)-4-pyrimidineone -> NH3 + 5-Amino-6--5-phosphoribosylaminouracil | cytosol | 3.5.4.26 | - | -
5-amino-6-(5-phosphoribitylamino)uracil:NADP+ 1'-oxidoreductase | NADPH + H+ + 5-Amino-6--5-phosphoribosylaminouracil -> NADP + 5-Amino-6--5-phosphoribitylaminouracil | cytosol | 1.1.1.193 | - | -
pyrimidine phosphatase | H2O + 5-Amino-6--5-phosphoribitylaminouracil -> Phosphate + 4--1-D-Ribitylamino-5-aminouracil | cytosol | 3.1.3.-, 3.1.3.104 | - | -

Subsystem: Riboflavin metabolism